pyruvate fermentation to ethanol III in an organism or community that the file does not name
Subsystem of ecoli_k12_genome (kshitijtandon/fisabio-gapseq-workshop), a genome-scale metabolic model of an organism or community that the file does not name. It holds 22 reactions and 7 genes.

1. Ethanol:NAD+ oxidoreductase (rxn00543_c0), EC 1.1.1.1
   NAD + Ethanol ⇌ H+ + NADH + Acetaldehyde  (cytosol)
   Genes: NP_415757.1

2. acetaldehyde:NAD+ oxidoreductase (CoA-acetylating) (rxn00171_c0), EC 1.2.1.10
   NAD + CoA + Acetaldehyde ⇌ H+ + NADH + Acetyl-CoA  (cytosol)
   Genes: NP_414885.1 or NP_416950.1

3. pyruvate ferredoxin oxidoreductase (rxn05938_c0), EC 1.2.7.1
   H+ + CO2 + Acetyl-CoA + 2 Reducedferredoxin ⇌ Pyruvate + CoA + 2 Oxidizedferredoxin  (cytosol)

4. PDH2 (rxn10951_c0), EC 1.2.7.1, 1.2.7.2
   2 H+ + Pyruvate + CoA + FMN → CO2 + Acetyl-CoA + FMNH2  (cytosol)

5. 2-oxobutanoate:ferredoxin 2-oxidoreductase (CoA-propionylating) (rxn05940_c0), EC 1.2.7.1, 1.2.7.2
   CoA + 2-Oxobutyrate + 2 Oxidizedferredoxin → H+ + CO2 + Propionyl-CoA + 2 Reducedferredoxin  (cytosol)

6. Glycerol:NAD+ oxidoreductase (rxn00763_c0), EC 1.1.1.1
   NAD + Glycerol ⇌ H+ + NADH + D-Glyceraldehyde  (cytosol)
   Genes: NP_415757.1 or NP_417485.4

7. butanal:NAD+ oxidoreductase (CoA-acylating) (rxn00869_c0), EC 1.2.1.57
   NAD + CoA + Butanal ⇌ H+ + NADH + Butyryl-CoA  (cytosol)
   Genes: NP_414885.1 or NP_415757.1 or NP_416950.1

8. Retinol:NAD+ oxidoreductase (rxn01530_c0), EC 1.1.1.1
   NAD + Retinol ⇌ H+ + NADH + Retinal  (cytosol)
   Genes: NP_415757.1

9. Propane-1,3-diol:NAD+ 1-oxidoreductase (rxn01710_c0), EC 1.1.1.1
   H+ + NADH + Propanal ⇌ NAD + Optal  (cytosol)
   Genes: NP_415757.1 or NP_416948.4 or NP_417279.2 or YP_026233.1

10. Phenylethylalcohol:NAD+ oxidoreductase (rxn01902_c0), EC 1.1.1.1
   NAD + 2-phenylethanol ⇌ H+ + NADH + alpha-Tolualdehyde  (cytosol)
   Genes: NP_415757.1

11. 4-Hydroxyphenylethanol:NAD+ oxidoreductase (rxn02996_c0), EC 1.1.1.1
   NAD + Tyrosol ⇌ H+ + NADH + 4-Hydroxyphenylacetaldehyde  (cytosol)
   Genes: NP_415757.1

12. rxn03282 (rxn03282_c0), EC 1.1.1.1
   NAD + 5beta-Cholestane-3alpha,7alpha,26-triol ⇌ H+ + NADH + 3alpha,7alpha-Dihydroxy-5beta-cholestan-26-al  (cytosol)
   Genes: NP_415757.1

13. 3,4-Dihydroxyphenylethyleneglycol:NAD+ oxidoreductase (rxn03333_c0), EC 1.1.1.1
   NAD + 3,4-Dihydroxyphenylethyleneglycol ⇌ H+ + NADH + 3,4-Dihydroxymandelaldehyde  (cytosol)
   Genes: NP_415757.1

14. 3-Methylbutanol:NAD(P) oxidoreductase (rxn03955_c0), EC 1.1.1.1
   NAD + Isoamyl alcohol ⇌ H+ + NADH + 3-Methylbutanal  (cytosol)
   Genes: NP_415757.1

15. 1-hydroxymethylnaphthalene:NAD+ oxidoreductase (rxn04726_c0), EC 1.1.1.1
   NAD + 1-Naphthalenemethanol ⇌ H+ + NADH + 1-Naphthaldehyde  (cytosol)
   Genes: NP_415757.1

16. (2-naphthyl)methanol:NAD+ oxidoreductase (rxn04736_c0), EC 1.1.1.1
   NAD + (2-Naphthyl)methanol ⇌ H+ + NADH + 2-Naphthaldehyde  (cytosol)
   Genes: NP_415757.1

17. Trichloroethanol:NAD+ oxidoreductase (rxn04908_c0), EC 1.1.1.1
   H+ + NADH + Chloral hydrate → H2O + NAD + Trichloroethanol  (cytosol)
   Genes: NP_415757.1

18. alcophosphamide:NAD+ oxidoreductase (rxn11809_c0), EC 1.1.1.1
   H+ + NADH + Aldophosphamide ⇌ NAD + Alcophosphamide  (cytosol)
   Genes: NP_415757.1

19. 2-phenyl-1,3-propanediol monocarbamate:NAD+ oxidoreductase (rxn11834_c0), EC 1.1.1.1
   NAD + 2-Phenyl-1,3-propanediol monocarbamate ⇌ H+ + NADH + 3-Carbamoyl-2-phenylpropionaldehyde  (cytosol)
   Genes: NP_415757.1

20. 4-hydroxy-5-phenyltetrahydro-1,3-oxazin-2-one:NAD+ oxidoreductase (rxn11838_c0), EC 1.1.1.1
   NAD + 4-Hydroxy-5-phenyltetrahydro-1,3-oxazin-2-one ⇌ H+ + NADH + 5-Phenyl-1,3-oxazinane-2,4-dione  (cytosol)
   Genes: NP_415757.1

21. trans-3-Chloro-2-propene-1-ol:NAD+ oxidoreductase (rxn14054_c0), EC 1.1.1.1
   NAD + trans-3-Chloro-2-propene-1-ol ⇌ H+ + NADH + 3-Chloroallyl aldehyde  (cytosol)
   Genes: NP_415757.1

22. cis-3-Chloro-2-propene-1-ol:NAD+ oxidoreductase (rxn14089_c0), EC 1.1.1.1
   NAD + cis-3-Chloro-2-propene-1-ol ⇌ H+ + NADH + cis-3-Chloroallyl aldehyde  (cytosol)
   Genes: NP_415757.1

Genes: NP_414885.1, NP_416950.1, NP_415757.1, NP_417485.4, NP_416948.4, NP_417279.2, YP_026233.1